filtered-Reactions.tbl (DriesClose/Validation-PaRMMoSaHN): phosphopantothenate biosynthesis II
Organism: an organism or community that the file does not name
3 reactions and 1 gene.

1. ATP:pantothenate 4'-phosphotransferase (rxn02128_c0), EC 2.7.1.33
   ATP + Pantetheine -> H+ + ADP + Phosphopantetheine  (cytosol)
   Genes: MAHDIM_07860

2. ATP:pantothenate 4'-phosphotransferase (rxn03047_c0), EC 2.7.1.33
   ATP + N-Pantothenoylcysteine -> H+ + ADP + (R)-4'-Phosphopantothenoyl-L-cysteine  (cytosol)
   Genes: MAHDIM_07860

3. ATP:pantothenate 4'-phosphotransferase (rxn12510_c0), EC 2.7.1.33
   ATP + PAN -> H+ + ADP + 4-phosphopantothenate  (cytosol)
   Genes: MAHDIM_07860